Thiamine metabolism in an organism or community that the file does not name
Subsystem of Automatically generated from KEGG database (eljungqvist/eciGEL), a genome-scale metabolic model of an organism or community that the file does not name. It holds 14 reactions and 10 genes.

- S-Adenosyl-L-methionine + Aminoimidazole ribotide <=> Formate + L-Methionine + 3 H+ + CO + 4-Amino-2-methyl-5-(phosphooxymethyl)pyrimidine + 5'-Deoxyadenosine in the cytosol. 5-amino-1-(5-phospho-D-ribosyl)imidazole formate-lyase (decarboxylating, 4-amino-2-methyl-5-phosphomethylpyrimidine-forming) (EC 4.1.99.17), encoded by IB49_10530. Included by getKEGGModelForOrganism (using HMMs)
- ATP + 4-Amino-2-methyl-5-(phosphooxymethyl)pyrimidine <=> ADP + 4-Amino-5-hydroxymethyl-2-methylpyrimidine diphosphate in the cytosol. ATP:4-amino-2-methyl-5-phosphomethylpyrimidine phosphotransferase (EC 2.7.4.7), encoded by IB49_09805. Included by getKEGGModelForOrganism (using HMMs)
- H+ + 4-Methyl-5-(2-phosphooxyethyl)thiazole + 4-Amino-5-hydroxymethyl-2-methylpyrimidine diphosphate <=> Diphosphate + Thiamin monophosphate in the cytosol. 2-methyl-4-amino-5-hydroxymethylpyrimidine-diphosphate:4-methyl-5-(2-phosphoethyl)-thiazole 2-methyl-4-aminopyridine-5-methenyltransferase (EC 2.5.1.3), encoded by IB49_09805. Included by getKEGGModelForOrganism (using HMMs)
- H2O + Thiamin diphosphate <=> Orthophosphate + H+ + Thiamin monophosphate in the cytosol. Thiamin diphosphate phosphohydrolase (EC 3.6.1.15, 3.6.1.-), encoded by IB49_16115. Included by getKEGGModelForOrganism (using HMMs)
- H2O + Thiamin monophosphate => Orthophosphate + Thiamine in the cytosol. thiamin monophosphate phosphohydrolase (EC 3.1.3.1, 3.1.3.2, 3.1.3.100), encoded by IB49_16115 or IB49_05390. Included by getKEGGModelForOrganism (using HMMs)
- H2O + Thiamine <=> H+ + 4-Amino-5-hydroxymethyl-2-methylpyrimidine + 5-(2-Hydroxyethyl)-4-methylthiazole in the cytosol. Thiamin hydrolase (EC 3.5.99.2), encoded by IB49_13365. Included by getKEGGModelForOrganism (using HMMs)
- ATP + 4-Amino-5-hydroxymethyl-2-methylpyrimidine => ADP + H+ + 4-Amino-2-methyl-5-(phosphooxymethyl)pyrimidine in the cytosol. ATP:4-amino-5-hydroxymethyl-2-methylpyrimidine 5-phosphotransferase (EC 2.7.1.49), encoded by IB49_09805. Included by getKEGGModelForOrganism (using HMMs)
- Ammonia + 4-Amino-5-hydroxymethyl-2-methylpyrimidine => H2O + 4-Amino-5-aminomethyl-2-methylpyrimidine in the cytosol. 4-amino-5-aminomethyl-2-methylpyrimidine aminohydrolase (EC 3.5.99.2, 3.5.99.-), encoded by IB49_13365. Included by getKEGGModelForOrganism (using HMMs)
- ATP + 5-(2-Hydroxyethyl)-4-methylthiazole => ADP + H+ + 4-Methyl-5-(2-phosphooxyethyl)thiazole in the cytosol. ATP:4-methyl-5-(2-hydroxyethyl)-thiazole 2-phosphotransferase (EC 2.7.1.50), encoded by IB49_17895. Included by getKEGGModelForOrganism (using HMMs)
- ATP + Thiamine => AMP + Thiamin diphosphate + H+ in the cytosol. ATP:thiamin pyrophosphotransferase, encoded by IB49_16125.
- ADP + Thiamin diphosphate <=> AMP + Thiamin triphosphate in the cytosol. ADP:thiamin-diphosphate phosphotransferase (EC 2.7.4.3), encoded by IB49_10930. Included by getKEGGModelForOrganism (using HMMs)
- 2 H+ + 4-Amino-5-hydroxymethyl-2-methylpyrimidine diphosphate + 2-(2-Carboxy-4-methylthiazol-5-yl)ethyl phosphate => CO2 + Diphosphate + Thiamin monophosphate in the cytosol. 2-methyl-4-amino-5-hydroxymethylpyrimidine-diphosphate:2-(2-carboxy-4-methylthiazol-5-yl)ethyl phosphate 2-methyl-4-aminopyrimidine-5-methenyltransferase (EC 2.5.1.3), encoded by IB49_09805. Included by getKEGGModelForOrganism (using HMMs)
- Oxygen + Glycine <=> Hydrogen peroxide + H+ + Iminoglycine in the cytosol. glycine:oxygen oxidoreductase (EC 1.4.3.19), encoded by IB49_17395. Included by getKEGGModelForOrganism (using HMMs)
- 2-[(2R,5Z)-2-Carboxy-4-methylthiazol-5(2H)-ylidene]ethyl phosphate <=> 2-(2-Carboxy-4-methylthiazol-5-yl)ethyl phosphate in the cytosol. 2-(2-carboxy-4-methylthiazol-5-yl)ethyl phosphate isomerase (EC 5.3.99.10), encoded by IB49_13385. Included by getKEGGModelForOrganism (using HMMs)

Genes: IB49_16115, IB49_13365, IB49_05390, IB49_09805, IB49_10530, IB49_17895, IB49_17395, IB49_13385, IB49_10930, IB49_16125